Pentose and glucuronate interconversions in Moraxella catarrhalis
Subsystem of 480.217 (emmamglass/ProbioticsAndWomensHealth), a genome-scale metabolic model of Moraxella catarrhalis. It holds 3 reactions and 3 genes.
The model file names no subsystems; reactions are grouped by the subsystem or pathway that their identifiers have in BiGG, VMH, KEGG or MetaCyc, so a group may be only a fragment of its pathway.
Identifiers like mcs:DR90_160 are KEGG genes, often of other species, which seem to stand in for this genome's matching genes.

- UTP + Glucose-1-phosphate <-> UDP-glucose + PPi in the cytosol. GALU (EC 2.7.7.9), encoded by mcs:DR90_160.
- D-Altronate + NAD <-> D-Tagaturonate + NADH + H+ in the cytosol. D-Altronate:NAD+ 3-oxidoreductase (EC 1.1.1.58), encoded by sbu:SpiBuddy_3010.
- 2,5-Dioxopentanoate + H2O + NADP <-> NADPH + 2-Oxoglutarate + 2 H+ in the cytosol. 2,5-dioxopentanoate:NADP+ 5-oxidoreductase (EC 1.2.1.26, 1.2.1.3), encoded by abd:ABTW07_2160.